One subsystem of EMBL GEMs Ruminococcus callidus ATCC 27760, a genome-scale metabolic model of Ruminococcus callidus ATCC 27760: 6 reactions and 3 genes.
The model file names no subsystems; reactions are grouped by the subsystem or pathway that their identifiers have in BiGG, VMH, KEGG or MetaCyc, so a group may be only a fragment of its pathway.

- H2O + Lactose-6-phosphate => D-Glucose + D-Galactose 6-phosphate in the cytosol. 6-phospho-beta-galactosidase, encoded by ACPB69_RS05750.
- D-Galactose 6-phosphate <=> D-Tagatose 6-phosphate in the cytosol. Galactose-6-phosphate isomerase, no gene assigned.
- Alpha-D-Galactose 1-phosphate + H+ + UTP <=> Diphosphate + UDPgalactose in the cytosol. Galactose 1 phosphate uridylyltransferase (EC 2.7.7.64), encoded by ACPB69_RS04030.
- H2O + Raffinose => D-Galactose + Sucrose in the cytosol. Raffinose galactohydrolase (EC 3.2.1.22), encoded by WP_084194335.1.
- H2O + Tryptophanyl-beta-D-glucuronide => D-Glucuronate + H+ + L-Tryptophan in the cytosol. Beta-glucuronidase (tryptophanyl), no gene assigned.
- L-Tryptophan + UDP-D-glucuronate <=> UDP + Tryptophanyl-beta-D-glucuronide in the cytosol. Glucuronosyltransferase (tryptophanyl), no gene assigned.

Subsystem: Galactose metabolism